Lysine metabolism in Enterococcus faecium LCT EF258
Subsystem of AGORA2 Enterococcus faecium LCT EF258, a genome-scale metabolic model of Enterococcus faecium LCT EF258, version 2.01. It holds 9 reactions and 11 genes.

- N2-Acetyl-L-aminoadipyl-delta-phosphate + NADPH -> N2-Acetyl-L-aminoadipate semialdehyde + NADP+ + phosphate in the cytosol. Lysine biosynthesis AAA pathway 2/AcetylCoA to Lysine, encoded by D449_RS0103035 or WP_002291401.1. MetaNetX MNXR22677.
- H2O + Lysopine + NADP+ <-> H+ + L-lysine + NADPH + Pyruvate in the cytosol. N2-(D-1-carboxylethyl)-L-lysine:NADP+ oxidoreductase (L-lysine-forming), encoded by D449_RS0109115 or WP_002293075.1.
- H+ + L-lysine -> 1,5-Diaminopentane + CO2 in the cytosol. lysine decarboxylase (EC 4.1.1.18), no gene assigned. MetaNetX MNXR3346.
- L-Aspartate 4-semialdehyde + Pyruvate <-> 4-hydroxy-tetrahydrodipicolinate + H2O + H+ in the cytosol. 4-hydroxy-tetrahydrodipicolinate synthase, encoded by 1245478.3.516.peg.
- 4-hydroxy-tetrahydrodipicolinate + H+ + NADH <-> H2O + NAD+ + 2,3,4,5-Tetrahydrodipicolinate in the cytosol. 4-hydroxy-tetrahydrodipicolinate reductase, encoded by 1245478.3.515.peg.
- L-glutamate + H2O + H+ + 2,3,4,5-Tetrahydrodipicolinate -> LL-2,6-Diaminoheptanedioate + 2-Oxoglutarate in the cytosol. L,L-diaminopimelate aminotransferase (irreversible), encoded by 1245478.3.514.peg.
- LL-2,6-Diaminoheptanedioate <-> meso-2,6-Diaminoheptanedioate in the cytosol. diaminopimelate epimerase (EC 5.1.1.7), encoded by WP_002291395.1 or D449_RS0103055. MetaNetX MNXR1432.
- 2-Oxoglutarate + N6-Acetyl-LL-2,6-diaminoheptanedioate <-> N Acetyl L 2 amino 6 oxopimelate + L-glutamate in the cytosol. Acetyl-L,L-diaminopimelate aminotransferase (EC 2.6.1.-), encoded by 1245478.3.511.peg. MetaNetX MNXR36038.
- H2O + N6-Acetyl-LL-2,6-diaminoheptanedioate -> LL-2,6-Diaminoheptanedioate + Acetate in the cytosol. N-acetyl-L,L-diaminopimelate deacetylase irreversible, encoded by 1245478.3.517_17.peg.

Genes: 1245478.3.514.peg, 1245478.3.515.peg, 1245478.3.516.peg, D449_RS0103035, WP_002291401.1, 1245478.3.511.peg, D449_RS0109115, WP_002293075.1, 1245478.3.517_17.peg, WP_002291395.1, D449_RS0103055